pyrimidine conversions in an organism or community that the file does not name
Subsystem of TBhypo9906Balanced (celawson87/reverseEcology), a genome-scale metabolic model of an organism or community that the file does not name. It holds 3 reactions and 2 genes.

1. UTP:ammonia ligase(ADP-forming), EC 6.3.4.2
   ATP + NH3 + UTP <-> 2 H+ + Phosphate + ADP + CTP  (cytoplasm)
   Genes: kb|g.234916.CDS.743

2. ATP:dTMP phosphotransferase, EC 2.7.4.12, 2.7.4.9
   ATP + dTMP <-> ADP + dTDP  (cytoplasm)
   Genes: kb|g.234916.CDS.692

3. UTP:ammonia ligase(ADP-forming), EC 6.3.4.2
   ATP + H2O + L-Glutamine + UTP -> 2 H+ + Phosphate + ADP + CTP + L-Glutamate  (cytoplasm)
   Genes: kb|g.234916.CDS.743

Genes: kb|g.234916.CDS.743, kb|g.234916.CDS.692